One subsystem of AGORA2 Escherichia coli DEC1C, a genome-scale metabolic model of Escherichia coli DEC1C, version 2.01: 3 reactions and 3 genes.

1. 2-Isopentenyl-diphosphate:ATP delta2-isopentenyltransferase
   ATP + Dimethylallyl diphosphate + H+ <=> Isopentenyladenosine-5-triphosphate + Diphosphate  (cytosol)
   Genes: BC57_RS06480 or WP_000764731.1

2. O-Acetyl-L-serine acetate-lyase (adding N6-substituted adenine)
   O-Acetyl-L-serine + trans-Zeatin <=> Acetate + H+ + Lupinate  (cytosol)
   Genes: WP_001082205.1

3. 2-Isopentenyl-diphosphate:ADP delta2-isopentenyltransferase
   ADP + Dimethylallyl diphosphate + H+ <=> Isopnetenyladenosine-5-diphosphate + Diphosphate  (cytosol)
   Genes: WP_000764731.1 or BC57_RS06480

Subsystem: Zeatin biosynthesis